# Microbial metabolism in diverse environments - Aerococcus viridans
KEGG pathway avs01120
Organism: Aerococcus viridans (Prokaryotes > Bacteria > Bacilli > Aerococcus)
Genes are placed on KEGG's reference pathway by orthology. The organism may not use every step.
Class: Pathway map

Pentose phosphate pathway (Pentose phosphate cycle) (module M00004, complete in this genome):
(1) beta-D-Glucose 6-phosphate <=> D-Glucono-1,5-lactone 6-phosphate. beta-D-Glucose 6-phosphate + NADP+ <=> D-Glucono-1,5-lactone 6-phosphate + NADPH + H+ (R02736, EC 1.1.1.363, 1.1.1.49). Catalysed by glucose-6-phosphate 1-dehydrogenase: AWM76_06705. Alternatively: beta-D-Glucose 6-phosphate + NAD+ <=> D-Glucono-1,5-lactone 6-phosphate + NADH + H+ (R10907, EC 1.1.1.363). Catalysed by glucose-6-phosphate 1-dehydrogenase: AWM76_06705.
(2) D-Glucono-1,5-lactone 6-phosphate <=> 6-Phospho-D-gluconate. D-Glucono-1,5-lactone 6-phosphate + H2O <=> 6-Phospho-D-gluconate (R02035, EC 3.1.1.31). Catalysed by 6-phosphogluconolactonase: AWM76_05755.
(3) 6-Phospho-D-gluconate <=> D-Ribulose 5-phosphate. 6-Phospho-D-gluconate + NADP+ <=> D-Ribulose 5-phosphate + CO2 + NADPH + H+ (R01528, EC 1.1.1.44). Catalysed by 6-phosphogluconate dehydrogenase: AWM76_03635. Alternatively: 6-Phospho-D-gluconate + NAD+ <=> D-Ribulose 5-phosphate + CO2 + NADH + H+ (R10221, EC 1.1.1.343). Catalysed by 6-phosphogluconate dehydrogenase: AWM76_03635.
(4) D-Ribulose 5-phosphate <=> D-Xylulose 5-phosphate (R01529, EC 5.1.3.1). Catalysed by ribulose-phosphate 3-epimerase: AWM76_07465.
(5) From the product of step 3: D-Ribulose 5-phosphate <=> D-Ribose 5-phosphate. D-Ribose 5-phosphate <=> D-Ribulose 5-phosphate (R01056, EC 5.3.1.6). Catalysed by ribose 5-phosphate isomerase A: AWM76_07835.
(6) D-Ribose 5-phosphate + D-Xylulose 5-phosphate <=> Sedoheptulose 7-phosphate + D-Glyceraldehyde 3-phosphate. Sedoheptulose 7-phosphate + D-Glyceraldehyde 3-phosphate <=> D-Ribose 5-phosphate + D-Xylulose 5-phosphate (R01641, EC 2.2.1.1). Catalysed by transketolase: AWM76_10000.
(7) Sedoheptulose 7-phosphate + D-Glyceraldehyde 3-phosphate <=> D-Erythrose 4-phosphate + D-Fructose 6-phosphate (R08575, EC 2.2.1.2). Catalysed by transaldolase: AWM76_09995.
(8) D-Erythrose 4-phosphate + D-Xylulose 5-phosphate <=> D-Fructose 6-phosphate + D-Glyceraldehyde 3-phosphate. D-Fructose 6-phosphate + D-Glyceraldehyde 3-phosphate <=> D-Erythrose 4-phosphate + D-Xylulose 5-phosphate (R01067, EC 2.2.1.1). Catalysed by transketolase: AWM76_10000.
(9) D-Fructose 6-phosphate <=> alpha-D-Glucose 6-phosphate. alpha-D-Glucose 6-phosphate <=> D-Fructose 6-phosphate (R13199, EC 5.3.1.9). Catalysed by glucose-6-phosphate isomerase: pgi (AWM76_04000).
(10) alpha-D-Glucose 6-phosphate <=> beta-D-Glucose 6-phosphate (R02739, EC 5.3.1.9). Catalysed by glucose-6-phosphate isomerase: pgi.

Phosphate acetyltransferase-acetate kinase pathway, acetyl-CoA => acetate (module M00579, complete in this genome):
(1) Acetyl-CoA <=> Acetyl phosphate. Acetyl-CoA + Orthophosphate <=> CoA + Acetyl phosphate (R00230, EC 2.3.1.8). Catalysed by phosphate acetyltransferase: eutD (AWM76_06500).
(2) Acetyl phosphate <=> Acetate. ATP + Acetate <=> ADP + Acetyl phosphate (R00315, EC 2.7.2.1). Catalysed by acetate kinase: AWM76_04185.

Reductive pentose phosphate cycle (Calvin cycle) (module M00165, partly present):
(1) CO2 + D-Ribulose 1,5-bisphosphate <=> 3-Phospho-D-glycerate. Reaction R00024. No gene is listed for this step.
(2) 3-Phospho-D-glycerate <=> 3-Phospho-D-glyceroyl phosphate. ATP + 3-Phospho-D-glycerate <=> ADP + 3-Phospho-D-glyceroyl phosphate (R01512, EC 2.7.2.3). Catalysed by phosphoglycerate kinase: AWM76_04760.
(3) 3-Phospho-D-glyceroyl phosphate <=> D-Glyceraldehyde 3-phosphate. D-Glyceraldehyde 3-phosphate + Orthophosphate + NAD+ <=> 3-Phospho-D-glyceroyl phosphate + NADH + H+ (R01061, EC 1.2.1.12). Catalysed by glyceraldehyde 3-phosphate dehydrogenase (phosphorylating): AWM76_04755, AWM76_08550, AWM76_08615.
(4) D-Glyceraldehyde 3-phosphate <=> Glycerone phosphate (R01015, EC 5.3.1.1). Catalysed by triosephosphate isomerase (TIM): tpiA (AWM76_04765).
(5) D-Glyceraldehyde 3-phosphate + Glycerone phosphate <=> D-Fructose 1,6-bisphosphate. D-Fructose 1,6-bisphosphate <=> Glycerone phosphate + D-Glyceraldehyde 3-phosphate (R01068, EC 4.1.2.13). Catalysed by fructose-bisphosphate aldolase, class I: AWM76_02135, AWM76_08605.
(6) D-Fructose 1,6-bisphosphate <=> D-Fructose 6-phosphate. D-Fructose 1,6-bisphosphate + H2O <=> D-Fructose 6-phosphate + Orthophosphate (R00762, EC 3.1.3.11). Catalysed by fructose-1,6-bisphosphatase III: AWM76_04835.
(7) D-Fructose 6-phosphate + D-Glyceraldehyde 3-phosphate <=> D-Erythrose 4-phosphate + D-Xylulose 5-phosphate. Reaction R01067 (AWM76_10000), as in step 8 of module M00004.
(8) D-Erythrose 4-phosphate + Glycerone phosphate <=> Sedoheptulose 1,7-bisphosphate. Sedoheptulose 1,7-bisphosphate <=> Glycerone phosphate + D-Erythrose 4-phosphate (R01829, EC 4.1.2.13). Catalysed by fructose-bisphosphate aldolase, class I: AWM76_02135, AWM76_08605.
(9) From the product of step 7: D-Erythrose 4-phosphate + D-Fructose 6-phosphate <=> Sedoheptulose 7-phosphate + D-Glyceraldehyde 3-phosphate. Reaction R08575 (AWM76_09995), as in step 7 of module M00004.
(10) From the product of step 8: Sedoheptulose 1,7-bisphosphate <=> Sedoheptulose 7-phosphate. Reaction R01845. No gene is listed for this step.
(11) Sedoheptulose 7-phosphate + D-Glyceraldehyde 3-phosphate <=> D-Ribose 5-phosphate + D-Xylulose 5-phosphate. Reaction R01641 (AWM76_10000), as in step 6 of module M00004.
(12) D-Ribose 5-phosphate <=> D-Ribulose 5-phosphate. Reaction R01056 (AWM76_07835), as in step 5 of module M00004.
(13) From the product of step 11: D-Xylulose 5-phosphate <=> D-Ribulose 5-phosphate. Reaction R01529 (AWM76_07465), as in step 4 of module M00004.
(14) D-Ribulose 5-phosphate <=> D-Ribulose 1,5-bisphosphate. Reaction R01523. No gene is listed for this step.

Further reactions:
Acetyl-CoA <=> Malonyl-CoA. ATP + Acetyl-CoA + HCO3- <=> ADP + Orthophosphate + Malonyl-CoA (R00742, EC 6.4.1.2). Catalysed by acetyl-CoA carboxylase, biotin carboxylase subunit: AWM76_04880, AWM76_05040; acetyl-CoA carboxylase carboxyl transferase subunit alpha: AWM76_05050; acetyl-CoA carboxylase carboxyl transferase subunit beta: AWM76_05045; acetyl-CoA carboxylase biotin carboxyl carrier protein: AWM76_04875, AWM76_05030.
(S)-3-Hydroxybutanoyl-CoA <=> Acetoacetyl-CoA. (S)-3-Hydroxybutanoyl-CoA + NAD+ <=> Acetoacetyl-CoA + NADH + H+ (R01975, EC 1.1.1.35). Catalysed by 3-hydroxyacyl-CoA dehydrogenase: AWM76_09215.
Acetoacetyl-CoA <=> Acetyl-CoA. 2 Acetyl-CoA <=> CoA + Acetoacetyl-CoA (R00238, EC 2.3.1.16, 2.3.1.9). Catalysed by acetyl-CoA C-acetyltransferase: AWM76_05465, AWM76_09535; acetyl-CoA acyltransferase: AWM76_09210.
Catechol <=> 2-Hydroxymuconate semialdehyde. Catechol + Oxygen <=> 2-Hydroxymuconate semialdehyde (R00816, EC 1.13.11.2). Catalysed by catechol 2,3-dioxygenase: AWM76_00020.
gamma-Oxalocrotonate <=> 2-Hydroxy-2,4-pentadienoate. gamma-Oxalocrotonate <=> 2-Hydroxy-2,4-pentadienoate + CO2 (R02602, EC 4.1.1.77). Catalysed by 2-oxo-3-hexenedioate decarboxylase: AWM76_09545.
Acetaldehyde <=> Acetyl-CoA. Acetaldehyde + CoA + NAD+ <=> Acetyl-CoA + NADH + H+ (R00228, EC 1.2.1.10). Catalysed by acetaldehyde dehydrogenase / alcohol dehydrogenase: AWM76_07035.
4-Methylcatechol <=> 2-Hydroxy-5-methyl-cis,cis-muconic semialdehyde. 4-Methylcatechol + Oxygen <=> 2-Hydroxy-5-methyl-cis,cis-muconic semialdehyde (R05295, EC 1.13.11.2). Catalysed by catechol 2,3-dioxygenase: AWM76_00020.
2-Oxo-5-methyl-cis-muconate <=> 2-Hydroxy-cis-hex-2,4-dienoate. 2-Oxo-5-methyl-cis-muconate <=> 2-Hydroxy-cis-hex-2,4-dienoate + CO2 (R05374, EC 4.1.1.77). Catalysed by 2-oxo-3-hexenedioate decarboxylase: AWM76_09545.
Pyruvate <=> Oxaloacetate. ATP + Pyruvate + HCO3- <=> ADP + Orthophosphate + Oxaloacetate (R00344, EC 6.4.1.1). Catalysed by pyruvate carboxylase: AWM76_07725.
(R)-3-Hydroxybutanoyl-CoA <=> Crotonoyl-CoA. (R)-3-Hydroxybutanoyl-CoA <=> Crotonoyl-CoA + H2O (R03027, EC 4.2.1.55). Catalysed by 3-hydroxybutyryl-CoA dehydratase: AWM76_03140.
Oxaloacetate + Acetyl-CoA <=> Citrate. Citrate + CoA <=> Acetyl-CoA + H2O + Oxaloacetate (R00351, EC 2.3.3.1). Catalysed by citrate synthase: AWM76_01355.
2-Oxoglutarate <=> L-Glutamate. L-Glutamate + NADP+ + H2O <=> 2-Oxoglutarate + Ammonia + NADPH + H+ (R00248, EC 1.4.1.4). Catalysed by glutamate dehydrogenase (NADP+): AWM76_05290.
Glutaryl-CoA <=> Crotonoyl-CoA. Glutaryl-CoA + Electron-transferring flavoprotein <=> Crotonoyl-CoA + Reduced electron-transferring flavoprotein + CO2 (R02488, EC 1.3.8.6). Catalysed by glutaryl-CoA dehydrogenase: AWM76_09190, AWM76_09220.
Glycine <=> L-Serine. 5,10-Methylenetetrahydrofolate + Glycine + H2O <=> Tetrahydrofolate + L-Serine (R00945, EC 2.1.2.1). Catalysed by glycine hydroxymethyltransferase: glyA (AWM76_05700).
2-Phospho-D-glycerate <=> Phosphoenolpyruvate. 2-Phospho-D-glycerate <=> Phosphoenolpyruvate + H2O (R00658, EC 4.2.1.11). Catalysed by enolase 1/2/3: eno (AWM76_04775).
2-(1,2-Epoxy-1,2-dihydrophenyl)acetyl-CoA <=> 2-Oxepin-2(3H)-ylideneacetyl-CoA (R09837, EC 5.3.3.18). Catalysed by 2-(1,2-epoxy-1,2-dihydrophenyl)acetyl-CoA isomerase: AWM76_09205.
3-Oxo-5,6-dehydrosuberyl-CoA <=> 5-Carboxy-2-pentenoyl-CoA. 3-Oxo-5,6-dehydrosuberyl-CoA + CoA <=> 5-Carboxy-2-pentenoyl-CoA + Acetyl-CoA (R09839, EC 2.3.1.223). Catalysed by 2-(1,2-epoxy-1,2-dihydrophenyl)acetyl-CoA isomerase: AWM76_09205.
3-Oxoadipyl-CoA <=> Succinyl-CoA. Succinyl-CoA + Acetyl-CoA <=> CoA + 3-Oxoadipyl-CoA (R00829, EC 2.3.1.16). Catalysed by acetyl-CoA acyltransferase: AWM76_09210.
Formate + Tetrahydrofolate <=> 10-Formyltetrahydrofolate. Tetrahydrofolate + Formate + ATP <=> ADP + Orthophosphate + 10-Formyltetrahydrofolate (R00943, EC 6.3.4.3). Catalysed by formate--tetrahydrofolate ligase: AWM76_06630.
10-Formyltetrahydrofolate <=> 5,10-Methenyltetrahydrofolate. 5,10-Methenyltetrahydrofolate + H2O <=> 10-Formyltetrahydrofolate + H+ (R01655, EC 3.5.4.9). Catalysed by methylenetetrahydrofolate dehydrogenase (NADP+) / methenyltetrahydrofolate cyclohydrolase: AWM76_06000.
5,10-Methenyltetrahydrofolate <=> 5,10-Methylenetetrahydrofolate. 5,10-Methylenetetrahydrofolate + NADP+ <=> 5,10-Methenyltetrahydrofolate + NADPH (R01220, EC 1.5.1.5). Catalysed by methylenetetrahydrofolate dehydrogenase (NADP+) / methenyltetrahydrofolate cyclohydrolase: AWM76_06000.
5,10-Methylenetetrahydrofolate <=> 5-Methyltetrahydrofolate. 5-Methyltetrahydrofolate + NAD+ <=> 5,10-Methylenetetrahydrofolate + NADH + H+ (R07168, EC 1.5.1.54). Catalysed by methylenetetrahydrofolate reductase (NADH): AWM76_02165.
L-Aspartate <=> 4-Phospho-L-aspartate. ATP + L-Aspartate <=> ADP + 4-Phospho-L-aspartate (R00480, EC 2.7.2.4). Catalysed by aspartate kinase: AWM76_05795.
4-Phospho-L-aspartate <=> L-Aspartate 4-semialdehyde. L-Aspartate 4-semialdehyde + Orthophosphate + NADP+ <=> 4-Phospho-L-aspartate + NADPH + H+ (R02291, EC 1.2.1.11). Catalysed by aspartate-semialdehyde dehydrogenase: AWM76_07545.
D-Fructose 6-phosphate <=> D-Fructose 1,6-bisphosphate. ATP + D-Fructose 6-phosphate <=> ADP + D-Fructose 1,6-bisphosphate (R00756, EC 2.7.1.11). Catalysed by 6-phosphofructokinase 1: AWM76_03790.
2-Methylcitrate <=> (Z)-But-2-ene-1,2,3-tricarboxylate. 2-Methylcitrate <=> (Z)-But-2-ene-1,2,3-tricarboxylate + H2O (R04424, EC 4.2.1.79). Catalysed by 2-methylcitrate dehydratase: AWM76_01345.
Acetaldehyde <=> Acetate. Acetaldehyde + NAD+ + H2O <=> Acetate + NADH + H+ (R00710, EC 1.2.1.3). Catalysed by aldehyde dehydrogenase (NAD+): AWM76_06885.
Pyruvate <=> Phosphoenolpyruvate. ATP + Pyruvate <=> ADP + Phosphoenolpyruvate (R00200, EC 2.7.1.40). Catalysed by pyruvate kinase: AWM76_03795, AWM76_06905.
Pyruvate <=> Acetyl-CoA. Pyruvate + CoA + NAD+ <=> Acetyl-CoA + CO2 + NADH + H+ (R00209, EC 1.2.1.104). Catalysed by pyruvate dehydrogenase E1 component subunit alpha: AWM76_07775; pyruvate dehydrogenase E1 component subunit beta: AWM76_07770; dihydrolipoyl dehydrogenase: AWM76_07760; pyruvate dehydrogenase E2 component (dihydrolipoyllysine-residue acetyltransferase): AWM76_07765.
Pyruvate <=> Acetyl-CoA. Acetyl-CoA + Formate <=> CoA + Pyruvate (R00212, EC 2.3.1.54). Catalysed by formate C-acetyltransferase: AWM76_07045.
2-Oxoglutarate <=> Succinyl-CoA. 2-Oxoglutarate + CoA + NAD+ <=> Succinyl-CoA + CO2 + NADH + H+ (R08549, EC 1.2.1.105). Catalysed by dihydrolipoyl dehydrogenase: AWM76_07760.
Isocitrate <=> 2-Oxoglutarate. Isocitrate + NAD+ <=> 2-Oxoglutarate + CO2 + NADH + H+ (R00709, EC 1.1.1.41). Catalysed by isocitrate dehydrogenase (NAD+): AWM76_09675.
3-Phospho-D-glycerate <=> 3-Phosphonooxypyruvate. 3-Phospho-D-glycerate + NAD+ <=> 3-Phosphonooxypyruvate + NADH + H+ (R01513, EC 1.1.1.95). Catalysed by D-3-phosphoglycerate dehydrogenase / 2-oxoglutarate reductase: AWM76_06955.
Glycerone phosphate <=> Methylglyoxal. Glycerone phosphate <=> Methylglyoxal + Orthophosphate (R01016, EC 4.2.3.3). Catalysed by methylglyoxal synthase: AWM76_06190.
D-Ribose 5-phosphate <=> 5-Phospho-alpha-D-ribose 1-diphosphate. ATP + D-Ribose 5-phosphate <=> AMP + 5-Phospho-alpha-D-ribose 1-diphosphate (R01049, EC 2.7.6.1). Catalysed by ribose-phosphate pyrophosphokinase: AWM76_01785.
L-Serine <=> O-Acetyl-L-serine. L-Serine + Acetyl-CoA <=> O-Acetyl-L-serine + CoA (R00586, EC 2.3.1.30). Catalysed by serine O-acetyltransferase: AWM76_01570.
Hydrogen sulfide + O-Acetyl-L-serine <=> Acetate + L-Cysteine. O-Acetyl-L-serine + Hydrogen sulfide <=> L-Cysteine + Acetate (R00897, EC 2.5.1.47). Catalysed by cysteine synthase: AWM76_01030, AWM76_01565, AWM76_01860.
L-Serine <=> 5,10-Methylenetetrahydromethanopterin. L-Serine + 5,6,7,8-Tetrahydromethanopterin <=> 5,10-Methylenetetrahydromethanopterin + Glycine + H2O (R09099, EC 2.1.2.1). Catalysed by glycine hydroxymethyltransferase: glyA.
2-Phospho-D-glycerate <=> 3-Phospho-D-glycerate (R01518, EC 5.4.2.11, 5.4.2.12). Catalysed by 2,3-bisphosphoglycerate-dependent phosphoglycerate mutase: gpmA (AWM76_08485); 2,3-bisphosphoglycerate-independent phosphoglycerate mutase: AWM76_04770.
alpha-D-Glucose 6-phosphate <=> beta-D-Fructose 6-phosphate (R02740, EC 5.3.1.9). Catalysed by glucose-6-phosphate isomerase: pgi.
2,3-Dihydroxytoluene <=> 2-Hydroxy-6-keto-2,4-heptadienoate. 2,3-Dihydroxytoluene + Oxygen <=> 2-Hydroxy-6-keto-2,4-heptadienoate (R04089, EC 1.13.11.2). Catalysed by catechol 2,3-dioxygenase: AWM76_00020.
S-(Hydroxymethyl)glutathione <=> S-Formylglutathione. S-(Hydroxymethyl)glutathione + NAD+ <=> S-Formylglutathione + NADH + H+ (R06983, EC 1.1.1.284). Catalysed by S-(hydroxymethyl)glutathione dehydrogenase / alcohol dehydrogenase: AWM76_06120, AWM76_09250.
S-Formylglutathione <=> Formate. S-Formylglutathione + H2O <=> Formate + Glutathione (R00527, EC 3.1.2.12). Catalysed by S-formylglutathione hydrolase: AWM76_09245.
D-Gluconic acid <=> 6-Phospho-D-gluconate. ATP + D-Gluconic acid <=> ADP + 6-Phospho-D-gluconate (R01737, EC 2.7.1.12). Catalysed by gluconokinase: AWM76_06505.
L-Aspartate 4-semialdehyde <=> (2S,4S)-4-Hydroxy-2,3,4,5-tetrahydrodipicolinate. L-Aspartate 4-semialdehyde + Pyruvate <=> (2S,4S)-4-Hydroxy-2,3,4,5-tetrahydrodipicolinate + H2O (R10147, EC 4.3.3.7). Catalysed by 4-hydroxy-tetrahydrodipicolinate synthase: AWM76_07900.
2-Oxohept-3-enedioate <=> 2,4-Dihydroxyhept-2-enedioate. 2-Oxohept-3-enedioate + H2O <=> 2,4-Dihydroxyhept-2-enedioate (R04132, EC 4.2.1.-). Catalysed by 2-oxo-hept-3-ene-1,7-dioate hydratase: AWM76_05180.
3-Hydroxypimeloyl-CoA <=> 3-Oxopimeloyl-CoA. 3-Hydroxypimeloyl-CoA + NAD+ <=> 3-Oxopimeloyl-CoA + NADH + H+ (R05305, EC 1.1.1.35). Catalysed by 3-hydroxyacyl-CoA dehydrogenase: AWM76_09215.
3-Oxopimeloyl-CoA <=> Glutaryl-CoA. 3-Oxopimeloyl-CoA + CoA <=> Glutaryl-CoA + Acetyl-CoA (R05586, EC 2.3.1.16). Catalysed by acetyl-CoA acyltransferase: AWM76_09210.
Ammonia <=> L-Glutamine. ATP + L-Glutamate + Ammonia <=> ADP + Orthophosphate + L-Glutamine (R00253, EC 6.3.1.2). Catalysed by glutamine synthetase: AWM76_08260.
Acrylic acid <=> Acrylamide. Acrylic acid + Ammonia <=> Acrylamide + H2O (R05551, EC 3.5.1.4). Catalysed by amidase: AWM76_09495.
3'-Phosphoadenylyl sulfate <=> Adenylyl sulfate. 3'-Phosphoadenylyl sulfate + H2O <=> Adenylyl sulfate + Orthophosphate (R00508, EC 3.1.3.7). Catalysed by bifunctional oligoribonuclease and PAP phosphatase NrnA: AWM76_06715.
O-Succinyl-L-homoserine + Hydrogen sulfide <=> L-Homocysteine + Succinate (R01288, EC 2.5.1.48). Catalysed by cystathionine gamma-synthase: AWM76_00015.
D-Glucose 1-phosphate <=> UDP-glucose. UTP + D-Glucose 1-phosphate <=> Diphosphate + UDP-glucose (R00289, EC 2.7.7.9). Catalysed by UTP--glucose-1-phosphate uridylyltransferase: AWM76_03045, AWM76_09310.
UDP-glucose <=> UDP-glucuronate. UDP-glucose + H2O + 2 NAD+ <=> UDP-glucuronate + 2 NADH + 2 H+ (R00286, EC 1.1.1.22). Catalysed by UDPglucose 6-dehydrogenase: AWM76_08150.
Ethanol <=> Acetaldehyde. Ethanol + NAD+ <=> Acetaldehyde + NADH + H+ (R00754, EC 1.1.1.1). Catalysed by S-(hydroxymethyl)glutathione dehydrogenase / alcohol dehydrogenase: AWM76_06120, AWM76_09250; acetaldehyde dehydrogenase / alcohol dehydrogenase: AWM76_07035.
D-Fructose 1-phosphate <=> Glycerone phosphate. D-Fructose 1-phosphate <=> Glycerone phosphate + D-Glyceraldehyde (R02568, EC 4.1.2.13). Catalysed by fructose-bisphosphate aldolase, class I: AWM76_02135, AWM76_08605.
beta-D-Glucose <=> beta-D-Glucose 6-phosphate. ATP + beta-D-Glucose <=> ADP + beta-D-Glucose 6-phosphate (R01600, EC 2.7.1.2). Catalysed by glucokinase: AWM76_06660.
alpha-D-Glucose <=> alpha-D-Glucose 6-phosphate. ATP + alpha-D-Glucose <=> ADP + alpha-D-Glucose 6-phosphate (R01786, EC 2.7.1.2). Catalysed by glucokinase: AWM76_06660.
D-Glucose 1-phosphate <=> alpha-D-Glucose 6-phosphate (R00959, EC 5.4.2.2). Catalysed by phosphoglucomutase: AWM76_09300.
Butanal <=> Butanoyl-CoA. Butanal + CoA + NAD+ <=> Butanoyl-CoA + NADH + H+ (R01172, EC 1.2.1.10). Catalysed by acetaldehyde dehydrogenase / alcohol dehydrogenase: AWM76_07035.
Butanoyl-CoA <=> Crotonoyl-CoA. Butanoyl-CoA + NAD+ <=> Crotonoyl-CoA + NADH + H+ (R01171, EC 1.3.1.44). Catalysed by enoyl-[acyl-carrier protein] reductase / trans-2-enoyl-CoA reductase (NAD+): AWM76_02130.
2-Deoxy-5-keto-D-gluconic acid 6-phosphate <=> Glycerone phosphate. 2-Deoxy-5-keto-D-gluconic acid 6-phosphate <=> 3-Oxopropanoate + Glycerone phosphate (R05378, EC 4.1.2.29). Catalysed by 6-phospho-5-dehydro-2-deoxy-D-gluconate aldolase: AWM76_01445.
Benzoyl phosphate <=> Benzoate. Benzoyl phosphate + H2O <=> Benzoate + Orthophosphate (R01421, EC 3.6.1.7). Catalysed by acylphosphatase: AWM76_03675.
Pyridoxamine <=> Pyridoxal. Pyridoxamine + H2O + Oxygen <=> Pyridoxal + Ammonia + Hydrogen peroxide (R01710, EC 1.4.3.5). Catalysed by pyridoxamine 5'-phosphate oxidase: AWM76_08425.
Pyridoxine <=> Pyridoxal. Pyridoxine + Oxygen <=> Pyridoxal + Hydrogen peroxide (R01711, EC 1.4.3.5). Catalysed by pyridoxamine 5'-phosphate oxidase: AWM76_08425.
L-Homoserine <=> O-Phospho-L-homoserine. ATP + L-Homoserine <=> ADP + O-Phospho-L-homoserine (R01771, EC 2.7.1.39). Catalysed by homoserine kinase: AWM76_03410.
O-Phospho-L-homoserine <=> L-Threonine. O-Phospho-L-homoserine + H2O <=> L-Threonine + Orthophosphate (R01466, EC 4.2.3.1). Catalysed by threonine synthase: AWM76_07795.
L-Homoserine <=> L-Aspartate 4-semialdehyde. L-Homoserine + NAD+ <=> L-Aspartate 4-semialdehyde + NADH + H+ (R01773, EC 1.1.1.3). Catalysed by homoserine dehydrogenase: AWM76_03405.
L-Homoserine <=> L-Aspartate 4-semialdehyde. L-Homoserine + NADP+ <=> L-Aspartate 4-semialdehyde + NADPH + H+ (R01775, EC 1.1.1.3). Catalysed by homoserine dehydrogenase: AWM76_03405.
L-Homoserine <=> O-Succinyl-L-homoserine. Succinyl-CoA + L-Homoserine <=> CoA + O-Succinyl-L-homoserine (R01777, EC 2.3.1.46). Catalysed by homoserine O-succinyltransferase/O-acetyltransferase: AWM76_03320.
(S)-Lactate <=> Pyruvate. (S)-Lactate + NAD+ <=> Pyruvate + NADH + H+ (R00703, EC 1.1.1.27). Catalysed by L-lactate dehydrogenase: AWM76_00030, AWM76_01805.
N-Succinyl-LL-2,6-diaminoheptanedioate <=> LL-2,6-Diaminoheptanedioate. N-Succinyl-LL-2,6-diaminoheptanedioate + H2O <=> Succinate + LL-2,6-Diaminoheptanedioate (R02734, EC 3.5.1.18). Catalysed by succinyl-diaminopimelate desuccinylase: AWM76_03135, AWM76_09040.
meso-2,6-Diaminoheptanedioate <=> L-Lysine. meso-2,6-Diaminoheptanedioate <=> L-Lysine + CO2 (R00451, EC 4.1.1.20). Catalysed by diaminopimelate decarboxylase: AWM76_07965.
D-Fructose <=> D-Fructose 1-phosphate. Protein N(pi)-phospho-L-histidine + D-Fructose <=> Protein histidine + D-Fructose 1-phosphate (R03232, EC 2.7.1.202). Catalysed by fructose PTS system EIIBC or EIIC component: AWM76_05315.
7-Methyl-3-oxo-6-octenoyl-CoA <=> 5-Methylhex-4-enoyl-CoA + Acetyl-CoA. 7-Methyl-3-oxo-6-octenoyl-CoA + CoA <=> 5-Methylhex-4-enoyl-CoA + Acetyl-CoA (R08091, EC 2.3.1.16). Catalysed by acetyl-CoA acyltransferase: AWM76_09210.
5-Methyl-3-oxo-4-hexenoyl-CoA <=> 3-Methylcrotonyl-CoA. 5-Methyl-3-oxo-4-hexenoyl-CoA + CoA <=> 3-Methylcrotonyl-CoA + Acetyl-CoA (R08095, EC 2.3.1.16). Catalysed by acetyl-CoA acyltransferase: AWM76_09210.
O-Phospho-L-serine <=> 3-Phosphonooxypyruvate. O-Phospho-L-serine + 2-Oxoglutarate <=> 3-Phosphonooxypyruvate + L-Glutamate (R04173, EC 2.6.1.52). Catalysed by phosphoserine aminotransferase: AWM76_06960.
2,3,4,5-Tetrahydrodipicolinate <=> (2S,4S)-4-Hydroxy-2,3,4,5-tetrahydrodipicolinate. 2,3,4,5-Tetrahydrodipicolinate + NAD+ + H2O <=> (2S,4S)-4-Hydroxy-2,3,4,5-tetrahydrodipicolinate + NADH + H+ (R04198, EC 1.17.1.8). Catalysed by 4-hydroxy-tetrahydrodipicolinate reductase: AWM76_03920.
2,3,4,5-Tetrahydrodipicolinate <=> (2S,4S)-4-Hydroxy-2,3,4,5-tetrahydrodipicolinate. 2,3,4,5-Tetrahydrodipicolinate + NADP+ + H2O <=> (2S,4S)-4-Hydroxy-2,3,4,5-tetrahydrodipicolinate + NADPH + H+ (R04199, EC 1.17.1.8). Catalysed by 4-hydroxy-tetrahydrodipicolinate reductase: AWM76_03920.
N-Succinyl-LL-2,6-diaminoheptanedioate <=> N-Succinyl-2-L-amino-6-oxoheptanedioate. N-Succinyl-LL-2,6-diaminoheptanedioate + 2-Oxoglutarate <=> N-Succinyl-2-L-amino-6-oxoheptanedioate + L-Glutamate (R04475, EC 2.6.1.17). Catalysed by acetylornithine/N-succinyldiaminopimelate aminotransferase: AWM76_04530.
3-Sulfocatechol <=> 2-Hydroxymuconate. 3-Sulfocatechol + Oxygen + H2O <=> 2-Hydroxymuconate + Sulfite (R07795, EC 1.13.11.2). Catalysed by catechol 2,3-dioxygenase: AWM76_00020.
Chloroacetaldehyde <=> Chloroacetic acid. Chloroacetaldehyde + NAD+ + H2O <=> Chloroacetic acid + NADH + H+ (R05286, EC 1.2.1.3). Catalysed by aldehyde dehydrogenase (NAD+): AWM76_06885.
trans-3-Chloro-2-propene-1-ol <=> trans-3-Chloroallyl aldehyde. trans-3-Chloro-2-propene-1-ol + NAD+ <=> trans-3-Chloroallyl aldehyde + NADH + H+ (R05233, EC 1.1.1.1). Catalysed by S-(hydroxymethyl)glutathione dehydrogenase / alcohol dehydrogenase: AWM76_06120, AWM76_09250; acetaldehyde dehydrogenase / alcohol dehydrogenase: AWM76_07035.
trans-3-Chloroallyl aldehyde <=> trans-3-Chloroacrylic acid. trans-3-Chloroallyl aldehyde + H2O <=> trans-3-Chloroacrylic acid + 2 H+ (R05237, EC 1.2.1.3). Catalysed by aldehyde dehydrogenase (NAD+): AWM76_06885.
cis-3-Chloro-2-propene-1-ol <=> cis-3-Chloroallyl aldehyde. cis-3-Chloro-2-propene-1-ol + NAD+ <=> cis-3-Chloroallyl aldehyde + NADH + H+ (R05234, EC 1.1.1.1). Catalysed by S-(hydroxymethyl)glutathione dehydrogenase / alcohol dehydrogenase: AWM76_06120, AWM76_09250; acetaldehyde dehydrogenase / alcohol dehydrogenase: AWM76_07035.
cis-3-Chloroallyl aldehyde <=> cis-3-Chloroacrylic acid. cis-3-Chloroallyl aldehyde + H2O <=> cis-3-Chloroacrylic acid + 2 H+ (R05238, EC 1.2.1.3). Catalysed by aldehyde dehydrogenase (NAD+): AWM76_06885.
3-Vinylcatechol <=> 2-Hydroxy-6-oxoocta-2,4,7-trienoate. 3-Vinylcatechol + Oxygen <=> 2-Hydroxy-6-oxoocta-2,4,7-trienoate (R05404, EC 1.13.11.2). Catalysed by catechol 2,3-dioxygenase: AWM76_00020.
Benzoylacetyl-CoA <=> Benzoyl-CoA. Benzoylacetyl-CoA + CoA <=> Benzoyl-CoA + Acetyl-CoA (R05506, EC 2.3.1.16). Catalysed by acetyl-CoA acyltransferase: AWM76_09210.
4-Chlorocatechol <=> 5-Chloro-2-hydroxymuconic semialdehyde. 4-Chlorocatechol + Oxygen <=> 5-Chloro-2-hydroxymuconic semialdehyde (R05406, EC 1.13.11.2). Catalysed by catechol 2,3-dioxygenase: AWM76_00020.
Lactoyl-CoA <=> (S)-Lactate. Lactoyl-CoA + Acetate <=> (S)-Lactate + Acetyl-CoA (R05508, EC 2.8.3.1). Catalysed by propionate CoA-transferase: AWM76_09185.
1-Hydroxymethylnaphthalene <=> 1-Naphthaldehyde. 1-Hydroxymethylnaphthalene + NAD+ <=> 1-Naphthaldehyde + NADH + H+ (R06917, EC 1.1.1.1). Catalysed by S-(hydroxymethyl)glutathione dehydrogenase / alcohol dehydrogenase: AWM76_06120, AWM76_09250; acetaldehyde dehydrogenase / alcohol dehydrogenase: AWM76_07035.
(2-Naphthyl)methanol <=> 2-Naphthaldehyde. (2-Naphthyl)methanol + NAD+ <=> 2-Naphthaldehyde + NADH + H+ (R06927, EC 1.1.1.1). Catalysed by S-(hydroxymethyl)glutathione dehydrogenase / alcohol dehydrogenase: AWM76_06120, AWM76_09250; acetaldehyde dehydrogenase / alcohol dehydrogenase: AWM76_07035.
2-Phenylacetamide <=> Phenylacetic acid. 2-Phenylacetamide + H2O <=> Phenylacetic acid + Ammonia (R02540, EC 3.5.1.4). Catalysed by amidase: AWM76_09495.
Benzamide <=> Benzoate. Benzamide + H2O <=> Benzoate + Ammonia (R05590, EC 3.5.1.4). Catalysed by amidase: AWM76_09495.
scyllo-Inositol <=> 2,4,6/3,5-Pentahydroxycyclohexanone. scyllo-Inositol + NADP+ <=> 2,4,6/3,5-Pentahydroxycyclohexanone + NADPH + H+ (R09954, EC 1.1.1.-). Catalysed by scyllo-inositol 2-dehydrogenase (NADP+): AWM76_06325, AWM76_06880.
Methanesulfonic acid <=> Sulfite. Methanesulfonic acid + Reduced FMN + Oxygen <=> FMN + Sulfite + H2O + Formaldehyde (R10206, EC 1.14.14.34, 1.14.14.5). Catalysed by FMN reductase: AWM76_02880, AWM76_10245.
3,24-Dioxocholest-4-en-26-oyl-CoA <=> 3-Oxochol-4-en-24-oyl-CoA. 3,24-Dioxocholest-4-en-26-oyl-CoA + CoA <=> 3-Oxochol-4-en-24-oyl-CoA + Propanoyl-CoA (R13467, EC 2.3.1.16). Catalysed by acetyl-CoA acyltransferase: AWM76_09210.
3,22-Dioxochol-4-en-24-oyl-CoA <=> 3-Oxopregnene-20-carboxyl-CoA. 3,22-Dioxochol-4-en-24-oyl-CoA + CoA <=> 3-Oxopregnene-20-carboxyl-CoA + Acetyl-CoA (R13471, EC 2.3.1.16). Catalysed by acetyl-CoA acyltransferase: AWM76_09210.
3-[(3aS,4S,5R,7aS)-5-Hydroxy-7a-methyl-1-oxooctahydro-1H-inden-4-yl]-3-oxopropanoyl-CoA <=> (3aS,4S,5R,7aS)-5-Hydroxy-7a-methyl-1-oxooctahydro-1H-indene-4-carboxyl-CoA + Acetyl-CoA. 3-[(3aS,4S,5R,7aS)-5-Hydroxy-7a-methyl-1-oxooctahydro-1H-inden-4-yl]-3-oxopropanoyl-CoA + CoA <=> (3aS,4S,5R,7aS)-5-Hydroxy-7a-methyl-1-oxooctahydro-1H-indene-4-carboxyl-CoA + Acetyl-CoA (R13479, EC 2.3.1.16). Catalysed by acetyl-CoA acyltransferase: AWM76_09210.
9-Carboxy-6-methyl-3,7-dioxononanoyl-CoA <=> 7-Carboxy-4-methyl-5-oxoheptanoyl-CoA. 9-Carboxy-6-methyl-3,7-dioxononanoyl-CoA + CoA <=> 7-Carboxy-4-methyl-5-oxoheptanoyl-CoA + Acetyl-CoA (R13483, EC 2.3.1.16). Catalysed by acetyl-CoA acyltransferase: AWM76_09210.

Modules complete in this genome:
Pentose phosphate pathway (Pentose phosphate cycle) (M00004)
Pentose phosphate pathway, oxidative phase, glucose-6P => ribulose-5P (M00006)
Pentose phosphate pathway, non-oxidative phase, fructose-6P => ribose-5P (M00007)
Phosphate acetyltransferase-acetate kinase pathway, acetyl-CoA => acetate (M00579)
